2,4,5-trichlorophenoxyacetate degradation in an organism or community that the file does not name
Subsystem of GCA_001729785.1 (dienerlab/2026_strain_course), a genome-scale metabolic model of an organism or community that the file does not name. It holds 4 reactions and 12 genes.

- H+ + NADH + Maleylacetate => NAD + 3-Oxoadipate in the cytosol. 3-oxoadipate:NAD+ oxidoreductase (EC 1.3.1.32), encoded by CP017183_1_1105 or CP017183_1_2023 or CP017183_1_2067 or CP017183_1_2127 or CP017183_1_2278 or CP017183_1_3573 or CP017183_1_3857 or CP017183_1_4143 or CP017183_1_558 or CP017183_1_567 or CP017183_1_582.
- H+ + NADPH + Maleylacetate => NADP + 3-Oxoadipate in the cytosol. 3-oxoadipate:NADP+ oxidoreductase (EC 1.3.1.32), encoded by CP017183_1_1105 or CP017183_1_2023 or CP017183_1_2067 or CP017183_1_2127 or CP017183_1_2278 or CP017183_1_3573 or CP017183_1_3857 or CP017183_1_4143 or CP017183_1_558 or CP017183_1_567 or CP017183_1_582.
- 2 H+ + NADH + Hydroxybenzoquinone => NAD + Hydroxyquinol in the cytosol. 1,2,4-trihydroxybenzene:NAD oxidoreductase (EC 1.6.5.7), encoded by CP017183_1_1505.
- H+ + NADH + 5-Methylmaleylacetate => NAD + 2-Methyl-3-oxoadipate in the cytosol. maleylacetate reductase (EC 1.3.1.32), encoded by CP017183_1_1105 or CP017183_1_2023 or CP017183_1_2067 or CP017183_1_2127 or CP017183_1_2278 or CP017183_1_3573 or CP017183_1_3857 or CP017183_1_4143 or CP017183_1_558 or CP017183_1_567 or CP017183_1_582.

Genes: CP017183_1_1105, CP017183_1_2023, CP017183_1_2067, CP017183_1_2127, CP017183_1_2278, CP017183_1_3573, CP017183_1_3857, CP017183_1_4143, CP017183_1_558, CP017183_1_567, CP017183_1_582, CP017183_1_1505